Nucleotide salvage pathway in Escherichia coli P0302308 4
Subsystem of AGORA2 Escherichia coli P0302308 4, a genome-scale metabolic model of Escherichia coli P0302308 4, version 2.01. It holds 4 reactions and 4 genes.

- Adenine + 5-Phospho-alpha-D-ribose 1-diphosphate → AMP + Diphosphate in the cytosol. Adenine Phosphoribosyltransferase (EC 2.4.2.7, 2.4.2.8), encoded by ECP03023084_RS19100. Rhea 16612; KEGG R00190; MetaNetX MNXR95482.
- Guanine + 5-Phospho-alpha-D-ribose 1-diphosphate → GMP + Diphosphate in the cytosol. Guanine Phosphoribosyltransferase (EC 2.4.2.22, 2.4.2.7, 2.4.2.8), encoded by ECP03023084_RS20840 or ECP03023084_RS20175. Rhea 25427; KEGG R01229; MetaNetX MNXR100409.
- Hypoxanthine + 5-Phospho-alpha-D-ribose 1-diphosphate → IMP + Diphosphate in the cytosol. Hypoxanthine Phosphoribosyltransferase (Hypoxanthine) (EC 2.4.2.8), encoded by ECP03023084_RS20840. Rhea 17976; KEGG R01132; MetaNetX MNXR100752.
- 5-Phospho-alpha-D-ribose 1-diphosphate + uracil → Diphosphate + UMP in the cytosol. uracil phosphoribosyltransferase (EC 2.4.2.9), encoded by ECP03023084_RS09380 and unknown gene. KEGG R00966; MetaNetX MNXR105142.

Genes: ECP03023084_RS19100, ECP03023084_RS20840, ECP03023084_RS20175, ECP03023084_RS09380